Organism: Saccharomyces cerevisiae S288C
Source: YMDB

Proteins
Probable 1-acyl-sn-glycerol-3-phosphate acyltransferase (SLC1, YDL052C, P33333); Glycerol-3-phosphate O-acyltransferase 1 (GPT1, YBL011W, P32784); Glycerol-3-phosphate O-acyltransferase 2 (GPT2, YKR067W, P36148); Lysophospholipid acyltransferase (ALE1, YOR175C, Q08548); CDP-diacylglycerol--glycerol-3-phosphate 3-phosphatidyltransferase (PGS1, YCL004W, P25578); Phosphatidate cytidylyltransferase (CDS1, YBR029C, P38221); Cardiolipin synthase (CRD1, YDL142C, Q07560); Lipase 5 (TGL5, YOR081C, Q12043); Lipase 4 (TGL4, YKR089C, P36165); Phosphatidylglycerophosphatase GEP4, mitochondrial (GEP4, YHR100C, P38812); Taz1p (N1NWI7); Cld1p (N1P9W4); Mitochondrial distribution and morphology protein 35 (MDM35, YKL053C-A, O60200); Mitochondrial distribution and morphology protein 10 (MDM10, YAL010C, P18409); Maintenance of mitochondrial morphology protein 1 (MMM1, YLL006W, P41800); Mitochondrial distribution and morphology protein 34 (MDM34, YGL219C, P53083); Phosphatidate cytidylyltransferase, mitochondrial (TAM41, YGR046W, P53230); Protein UPS1, mitochondrial (UPS1, YLR193C, Q05776); Lysophosphatidic acid:oleoyl-CoA acyltransferase 1 (LOA1, YPR139C, Q06508); Mitochondrial distribution and morphology protein 12 (MDM12, YOL009C, Q92328)

Metabolites
Coenzyme A; Glycerol 3-phosphate; Pyrophosphate; LPA(16:0/0:0); Cytidine triphosphate; Palmityl-CoA; Dihydroxyacetone phosphate; Cytidine monophosphate; NADPH; NADP; hexadec-2-enoyl-CoA; palmitoyl-CoA; hydron; water; phosphate; PA(16:0/16:1(9Z)); CL(10:0/15:1(11Z)/18:1(9Z)/23:1(9Z)); 1-MLCL(0:0/16:0/16:0/16:0); 2-MLCL(16:0/16:0/16:0/0:0); CDP-DG(10:0/15:1(11Z)); CDP-DG(18:1(9Z)/23:1(9Z)); PA(10:0/15:1(11Z)); PGP(16:0/16:0); PG(16:0/16:0); Glycerone phosphate

Reactions of these enzymes among the pathway's metabolites
1. PA(10:0/15:1(11Z)) + Hydrogen Ion + Cytidine triphosphate => Pyrophosphate + CDP-DG(10:0/15:1(11Z)); enzyme: Phosphatidate cytidylyltransferase (CDS1), Phosphatidate cytidylyltransferase, mitochondrial (TAM41)
2. CDP-DG(10:0/15:1(11Z)) + Glycerol 3-phosphate => PGP(16:0/16:0) + Hydrogen Ion + Cytidine monophosphate; enzyme: CDP-diacylglycerol--glycerol-3-phosphate 3-phosphatidyltransferase (PGS1)
3. PGP(16:0/16:0) + water => phosphate + PG(16:0/16:0); enzyme: Phosphatidylglycerophosphatase GEP4, mitochondrial (GEP4)
4. PG(16:0/16:0) + CDP-DG(18:1(9Z)/23:1(9Z)) => Cytidine monophosphate + Hydrogen Ion + CL(10:0/15:1(11Z)/18:1(9Z)/23:1(9Z)); enzyme: Cardiolipin synthase (CRD1)
5. CL(10:0/15:1(11Z)/18:1(9Z)/23:1(9Z)) => 1-MLCL(0:0/16:0/16:0/16:0); enzyme: Cld1p (N1P9W4)
6. 2-MLCL(16:0/16:0/16:0/0:0) => CL(10:0/15:1(11Z)/18:1(9Z)/23:1(9Z)); enzyme: Taz1p (N1NWI7)

Pathway: Cardiolipin Biosynthesis CL(10:0/15:1(11Z)/18:1(9Z)/23:1(9Z)) (PW004979)